One subsystem of 1950477.0 (lanl/friendlyNets), a genome-scale metabolic model of Bacteroidales bacterium UBA3289: 18 reactions and 11 genes.
The model file names no subsystems; reactions are grouped by the subsystem or pathway that their identifiers have in BiGG, VMH, KEGG or MetaCyc, so a group may be only a fragment of its pathway.

reaction | equation | compartment | EC | gene rule | PMID
ATP:L-glutamate 5-phosphotransferase | L-Glutamate + ATP -> L-Glutamyl 5-phosphate + ADP | cytosol | 2.7.2.11 | MDA3822493.1 | -
L-glutamate-5-semialdehyde:NADP+ 5-oxidoreductase (phosphorylating) | NADPH + H+ + L-Glutamyl 5-phosphate -> L-Glutamate5-semialdehyde + NADP + Phosphate | cytosol | 1.2.1.41 | MDA3821546.1 or MDA3824273.1 | -
L-glutamate 5-semialdehyde dehydratase (spontaneous) | L-Glutamate5-semialdehyde -> H2O + H+ + 1-Pyrroline-5-carboxylate | cytosol | - | - | -
L-Proline:NADP+ 5-oxidoreductase | NADP + L-Proline <-> 1-Pyrroline-5-carboxylate + NADPH + 2 H+ | cytosol | 1.5.1.2 | MDA3822490.1 | -
L-Proline:NAD+ 5-oxidoreductase | NAD + L-Proline <-> NADH + 2 H+ + 1-Pyrroline-5-carboxylate | cytosol | 1.5.1.2 | MDA3822490.1 | -
L-Ornithine:2-oxo-acid aminotransferase | L-Glutamate + L-Glutamate5-semialdehyde -> 2-Oxoglutarate + Ornithine | cytosol | 2.6.1.13 | - | -
L-ornithine ammonia-lyase (cyclizing; L-proline-forming) | Ornithine -> NH3 + L-Proline | cytosol | 4.3.1.12 | MDA3823944.1 | -
N2-Acetyl-L-ornithine amidohydrolase | N-Acetylornithine + H2O <-> Acetate + Ornithine | cytosol | 3.5.1.14, 3.5.1.16 | MDA3823618.1 | -
N-acetyl-L-citrulline amidohydrolase | N-Acetyl-L-citrulline + H2O <-> Acetate + Citrulline | cytosol | 3.5.1.16 | MDA3823618.1 | -
L-ornithine carboxy-lyase (putrescine-forming) | Ornithine + H+ -> CO2 + Putrescine | cytosol | 4.1.1.17 | - | -
carboxyspermidine:NADP+ oxidoreductase | NADPH + H+ + Putrescine + L-Aspartate4-semialdehyde -> H2O + NADP + (2S)-2-amino-5-[(3-aminopropyl)amino]pentanoate | cytosol | 1.5.1.-, 1.5.1.43 | - | -
carboxyspermidine carboxy-lyase (spermidine-forming) | (2S)-2-amino-5-[(3-aminopropyl)amino]pentanoate + H+ -> CO2 + Spermidine | cytosol | 4.1.1.-, 4.1.1.96 | - | -
Acetyl-CoA:L-glutamate N-acetyltransferase | Acetyl-CoA + L-Glutamate -> N-Acetyl-L-glutamate + CoA + H+ | cytosol | 2.3.1.1 | MDA3822043.1 | -
L-Arginine iminohydrolase | H2O + L-Arginine -> Citrulline + NH3 | cytosol | 3.5.3.6 | MDA3823961.1 | -
L-arginine carboxy-lyase (agmatine-forming) | L-Arginine + H+ -> Agmatine + CO2 | cytosol | 4.1.1.19 | MDA3822451.1 | -
Agmatine amidinohydrolase | H2O + Agmatine -> Urea + Putrescine | cytosol | 3.5.3.11 | MDA3822452.1 | -
4-Aminobutyraldehyde:NAD+ oxidoreductase | 4-Aminobutanal + H2O + NADP -> GABA + NADPH + 2 H+ | cytosol | 1.2.1.3 | MDA3824290.1 | -
4-aminobutanal:NAD+ 1-oxidoreductase | H2O + NAD + 4-Aminobutanal -> NADH + 2 H+ + GABA | cytosol | 1.2.1.-, 1.2.1.19, 1.2.1.3 | MDA3824290.1 | -

Genes: MDA3822493.1, MDA3822043.1, MDA3823961.1, MDA3823944.1, MDA3822451.1, MDA3822490.1, MDA3823618.1, MDA3822452.1, MDA3824290.1, MDA3821546.1, MDA3824273.1

Subsystem: Arginine and proline metabolism